workspaceTestingODEs (franciscozorrilla/Chalmers-iGEM2018): Nicotinate and nicotinamide metabolism
Organism: an organism or community that the file does not name
3 reactions.

1. NAD kinase, EC 2.7.1.23
   ATP + NAD+ => ADP + NADP+  (c_ere)

2. NAD synthase (nh3), EC 6.3.5.1
   ATP + Deamino-NAD+ + Ammonium => AMP + NAD+ + Diphosphate  (c_ere)

3. NAD+ phosphohydrolase, EC 3.6.1.9, 3.6.1.22
   H2O + NAD+ => AMP + Nicotinamide D-ribonucleotide  (c_ere)